Fatty acid synthesis in Escherichia coli DEC5C
Subsystem of AGORA2 Escherichia coli DEC5C, a genome-scale metabolic model of Escherichia coli DEC5C, version 2.01. It holds 132 reactions and 15 genes.

1. 10-methyl-trans-undec-2-enoyl-ACPNAD+ oxidoreductase (A-specific), EC 1.3.1.9
   10-methyl-trans-undec-2-enoyl-ACP + H+ + NADH -> 10-methyl-undecanoyl-ACP + NAD+  (cytosol)
   Genes: BC01_RS09175

2. 10-methyl-undecanoyl-ACPmalonyl-[acyl-carrier-protein] C-acyltransferase (decarboxylating), EC 2.3.1.41
   10-methyl-undecanoyl-ACP + H+ + Malonyl-[acyl-carrier protein] -> 12-methyl-3-oxo-tridecanoyl-ACP + acyl carrier protein + CO2  (cytosol)
   Genes: (BC01_RS07415 or BC01_RS07790) and BC01_RS07770

3. 12-methyl-3-oxo-tridecanoyl-ACPNADP+ oxidoreductase, EC 1.1.1.100
   12-methyl-3-oxo-tridecanoyl-ACP + H+ + NADPH <-> 12-methyl-3-hydroxy-tridecanoyl-ACP + NADP+  (cytosol)
   Genes: BC01_RS07780 or BC01_RS07395

4. Fatty-acyl-ACP synthase (n-C14:0ACP), reversed
   acyl carrier protein + CO2 + H2O + Myristoyl-ACP (n-C14:0ACP) + 2 NADP+ -> Dodecanoyl-ACP (n-C12:0ACP) + 3 H+ + Malonyl-[acyl-carrier protein] + 2 NADPH  (cytosol)

5. 3-oxoacyl-[acyl-carrier-protein] synthase (n-C14:0), EC 2.3.1.41
   Dodecanoyl-ACP (n-C12:0ACP) + H+ + Malonyl-[acyl-carrier protein] -> 3-Oxotetradecanoyl-[acyl-carrier protein] + acyl carrier protein + CO2  (cytosol)
   Genes: (BC01_RS07770 and (BC01_RS07790 or BC01_RS07415)) or BC01_RS14845

6. 3-oxoacyl-[acyl-carrier-protein] reductase (n-C14:0), EC 1.1.1.100
   3-Oxotetradecanoyl-[acyl-carrier protein] + H+ + NADPH <-> (R)-3-Hydroxytetradecanoyl-[acyl-carrier protein] + NADP+  (cytosol)
   Genes: BC01_RS07780 or BC01_RS07395

7. 3-hydroxyacyl-[acyl-carrier-protein] dehydratase (n-C14:0), EC 4.2.1.59
   (R)-3-Hydroxytetradecanoyl-[acyl-carrier protein] -> H2O + trans-Tetradec-2-enoyl-[acyl-carrier protein]  (cytosol)

8. enoyl-[acyl-carrier-protein] reductase (NADH) (n-C14:0), EC 1.3.1.9
   H+ + NADH + trans-Tetradec-2-enoyl-[acyl-carrier protein] -> Myristoyl-ACP (n-C14:0ACP) + NAD+  (cytosol)
   Genes: BC01_RS09175

9. 3-oxoacyl-[acyl-carrier-protein] synthase (n-C16:0), EC 2.3.1.41
   H+ + Malonyl-[acyl-carrier protein] + Myristoyl-ACP (n-C14:0ACP) -> 3-Oxohexadecanoyl-[acyl-carrier protein] + acyl carrier protein + CO2  (cytosol)
   Genes: ((BC01_RS07415 or BC01_RS07790) and BC01_RS07770) or BC01_RS14845

10. 3-oxoacyl-[acyl-carrier-protein] reductase (n-C16:0), EC 1.1.1.100
   3-Oxohexadecanoyl-[acyl-carrier protein] + H+ + NADPH <-> R-3-hydroxypalmitoyl-[acyl-carrier protein] + NADP+  (cytosol)
   Genes: BC01_RS07780 or BC01_RS07395

11. 3-hydroxyacyl-[acyl-carrier-protein] dehydratase (n-C16:0), EC 4.2.1.59
   R-3-hydroxypalmitoyl-[acyl-carrier protein] -> H2O + trans-Hexadec-2-enoyl-[acyl-carrier protein]  (cytosol)

12. enoyl-[acyl-carrier-protein] reductase (NADH) (n-C16:0), EC 1.3.1.9
   H+ + NADH + trans-Hexadec-2-enoyl-[acyl-carrier protein] -> NAD+ + Palmitoyl-ACP (n-C16:0ACP)  (cytosol)
   Genes: BC01_RS09175

13. 3-oxoacyl-[acyl-carrier-protein] synthase (n-C18:0), EC 2.3.1.41
   H+ + Malonyl-[acyl-carrier protein] + Palmitoyl-ACP (n-C16:0ACP) -> 3-Oxooctadecanoyl-[acyl-carrier protein] + acyl carrier protein + CO2  (cytosol)
   Genes: (BC01_RS07415 or BC01_RS07790) and BC01_RS07770

14. 3-oxoacyl-[acyl-carrier-protein] reductase (n-C18:0), EC 1.1.1.100
   3-Oxooctadecanoyl-[acyl-carrier protein] + H+ + NADPH <-> (R)-3-Hydroxyoctadecanoyl-[acyl-carrier protein] + NADP+  (cytosol)
   Genes: BC01_RS07780 or BC01_RS07395

15. 3-hydroxyacyl-[acyl-carrier-protein] dehydratase (n-C18:0), EC 4.2.1.59
   (R)-3-Hydroxyoctadecanoyl-[acyl-carrier protein] -> H2O + trans-octadec-2-enoyl-[acyl-carrier protein]  (cytosol)

16. enoyl-[acyl-carrier-protein] reductase (NADH) (n-C18:0), EC 1.3.1.9
   H+ + NADH + trans-octadec-2-enoyl-[acyl-carrier protein] -> NAD+ + Octadecanoyl-ACP (n-C18:0ACP)  (cytosol)
   Genes: BC01_RS09175

17. 3-oxoacyl-[acyl-carrier-protein] synthase (n-C10:0), EC 2.3.1.41
   H+ + Malonyl-[acyl-carrier protein] + Octanoyl-ACP (n-C8:0ACP) -> 3-Oxodecanoyl-[acyl-carrier protein] + acyl carrier protein + CO2  (cytosol)
   Genes: ((BC01_RS07790 or BC01_RS07415) and BC01_RS07770) or BC01_RS14845

18. 3-oxoacyl-[acyl-carrier-protein] reductase (n-C10:0), EC 1.1.1.100
   3-Oxodecanoyl-[acyl-carrier protein] + H+ + NADPH <-> (R)-3-Hydroxydecanoyl-[acyl-carrier protein] + NADP+  (cytosol)
   Genes: BC01_RS07780 or BC01_RS07395

19. 3-hydroxyacyl-[acyl-carrier-protein] dehydratase (n-C10:0), EC 4.2.1.59
   (R)-3-Hydroxydecanoyl-[acyl-carrier protein] -> H2O + trans-Dec-2-enoyl-[acyl-carrier protein]  (cytosol)

20. enoyl-[acyl-carrier-protein] reductase (NADH) (n-C10:0), EC 1.3.1.9
   H+ + NADH + trans-Dec-2-enoyl-[acyl-carrier protein] -> Decanoyl-ACP (n-C10:0ACP) + NAD+  (cytosol)
   Genes: BC01_RS09175

21. 3-oxoacyl-[acyl-carrier-protein] synthase (n-C12:0), EC 2.3.1.41
   Decanoyl-ACP (n-C10:0ACP) + H+ + Malonyl-[acyl-carrier protein] -> 3-Oxododecanoyl-[acyl-carrier protein] + acyl carrier protein + CO2  (cytosol)
   Genes: ((BC01_RS07415 or BC01_RS07790) and BC01_RS07770) or BC01_RS14845

22. 3-oxoacyl-[acyl-carrier-protein] reductase (n-C12:0), EC 1.1.1.100
   3-Oxododecanoyl-[acyl-carrier protein] + H+ + NADPH <-> (R)-3-Hydroxydodecanoyl-[acyl-carrier protein] + NADP+  (cytosol)
   Genes: BC01_RS07395 or BC01_RS07780

23. 3-hydroxyacyl-[acyl-carrier-protein] dehydratase (n-C12:0), EC 4.2.1.59
   (R)-3-Hydroxydodecanoyl-[acyl-carrier protein] -> H2O + trans-Dodec-2-enoyl-[acyl-carrier protein]  (cytosol)

24. enoyl-[acyl-carrier-protein] reductase (NADH) (n-C12:0), EC 1.3.1.9
   H+ + NADH + trans-Dodec-2-enoyl-[acyl-carrier protein] -> Dodecanoyl-ACP (n-C12:0ACP) + NAD+  (cytosol)
   Genes: BC01_RS09175

25. 10-methyl-dodecanoyl-ACPmalonyl-[acyl-carrier-protein] C-acyltransferase (decarboxylating), EC 2.3.1.41
   10-methyl-dodecanoyl-ACP + H+ + Malonyl-[acyl-carrier protein] -> 12-methyl-3-oxo-tetra-decanoyl-ACP + acyl carrier protein + CO2  (cytosol)
   Genes: (BC01_RS07790 or BC01_RS07415) and BC01_RS07770

26. 12-methyl-3-oxo-tetra-decanoyl-ACPNADP+ oxidoreductase, EC 1.1.1.100
   12-methyl-3-oxo-tetra-decanoyl-ACP + H+ + NADPH <-> 12-methyl-3-hydroxy-tetra-decanoyl-ACP + NADP+  (cytosol)
   Genes: BC01_RS07395 or BC01_RS07780

27. 12-methyl-3-hydroxy-tetra-decanoyl-ACP hydro-lyase, EC 4.2.1.59
   12-methyl-3-hydroxy-tetra-decanoyl-ACP -> 12-methyl-trans-tetra-dec-2-enoyl-ACP + H2O  (cytosol)

28. 12-methyl-trans-tetra-dec-2-enoyl-ACPNAD+ oxidoreductase (A-specific), EC 1.3.1.9
   12-methyl-trans-tetra-dec-2-enoyl-ACP + H+ + NADH -> 12-methyl-tetra-decanoyl-ACP + NAD+  (cytosol)
   Genes: BC01_RS09175

29. 12-methyl-tetra-decanoyl-ACPmalonyl-[acyl-carrier-protein] C-acyltransferase (decarboxylating), EC 2.3.1.41
   12-methyl-tetra-decanoyl-ACP + H+ + Malonyl-[acyl-carrier protein] -> 14-methyl-3-oxo-hexa-decanoyl-ACP + acyl carrier protein + CO2  (cytosol)
   Genes: (BC01_RS07415 or BC01_RS07790) and BC01_RS07770

30. 14-methyl-3-oxo-hexa-decanoyl-ACPNADP+ oxidoreductase, EC 1.1.1.100
   14-methyl-3-oxo-hexa-decanoyl-ACP + H+ + NADPH <-> 14-methyl-3-hydroxy-hexa-decanoyl-ACP + NADP+  (cytosol)
   Genes: BC01_RS07395 or BC01_RS07780

31. 14-methyl-3-hydroxy-hexa-decanoyl-ACP hydro-lyase, EC 4.2.1.59
   14-methyl-3-hydroxy-hexa-decanoyl-ACP -> 14-methyl-trans-hexa-dec-2-enoyl-ACP + H2O  (cytosol)

32. 14-methyl-trans-hexa-dec-2-enoyl-ACPNAD+ oxidoreductase (A-specific), EC 1.3.1.9
   14-methyl-trans-hexa-dec-2-enoyl-ACP + H+ + NADH -> 14-methyl-hexa-decanoyl-ACP + NAD+  (cytosol)
   Genes: BC01_RS09175

33. 11-methyl-dodecanoyl-ACPmalonyl-[acyl-carrier-protein] C-acyltransferase (decarboxylating), EC 2.3.1.41
   11-methyl-dodecanoyl-ACP + H+ + Malonyl-[acyl-carrier protein] -> 13-methyl-3-oxo-tetra-decanoyl-ACP + acyl carrier protein + CO2  (cytosol)
   Genes: (BC01_RS07415 or BC01_RS07790) and BC01_RS07770

34. 13-methyl-3-oxo-tetra-decanoyl-ACPNADP+ oxidoreductase, EC 1.1.1.100
   13-methyl-3-oxo-tetra-decanoyl-ACP + H+ + NADPH <-> 13-methyl-3-hydroxy-tetra-decanoyl-ACP + NADP+  (cytosol)
   Genes: BC01_RS07395 or BC01_RS07780

35. 13-methyl-3-hydroxy-tetra-decanoyl-ACP hydro-lyase, EC 4.2.1.59
   13-methyl-3-hydroxy-tetra-decanoyl-ACP -> 13-methyl-trans-tetra-dec-2-enoyl-ACP + H2O  (cytosol)

36. 13-methyl-trans-tetra-dec-2-enoyl-ACPNAD+ oxidoreductase (A-specific), EC 1.3.1.9
   13-methyl-trans-tetra-dec-2-enoyl-ACP + H+ + NADH -> 13-methyl-tetra-decanoyl-ACP + NAD+  (cytosol)
   Genes: BC01_RS09175

37. 13-methyl-tetra-decanoyl-ACPmalonyl-[acyl-carrier-protein] C-acyltransferase (decarboxylating), EC 2.3.1.41
   13-methyl-tetra-decanoyl-ACP + H+ + Malonyl-[acyl-carrier protein] -> 15-methyl-3-oxo-hexa-decanoyl-ACP + acyl carrier protein + CO2  (cytosol)
   Genes: (BC01_RS07415 or BC01_RS07790) and BC01_RS07770

38. 15-methyl-3-oxo-hexa-decanoyl-ACPNADP+ oxidoreductase, EC 1.1.1.100
   15-methyl-3-oxo-hexa-decanoyl-ACP + H+ + NADPH <-> 15-methyl-3-hydroxy-hexa-decanoyl-ACP + NADP+  (cytosol)
   Genes: BC01_RS07395 or BC01_RS07780

39. 15-methyl-3-hydroxy-hexa-decanoyl-ACP hydro-lyase, EC 4.2.1.59
   15-methyl-3-hydroxy-hexa-decanoyl-ACP -> 15-methyl-trans-hexa-dec-2-enoyl-ACP + H2O  (cytosol)

40. 15-methyl-trans-hexa-dec-2-enoyl-ACPNAD+ oxidoreductase (A-specific), EC 1.3.1.9
   15-methyl-trans-hexa-dec-2-enoyl-ACP + H+ + NADH -> 15-methyl-hexa-decanoyl-ACP + NAD+  (cytosol)
   Genes: BC01_RS09175

41. 12-methyl-tridecanoyl-ACPmalonyl-[acyl-carrier-protein] C-acyltransferase (decarboxylating), EC 2.3.1.41
   12-methyl-tridecanoyl-ACP + H+ + Malonyl-[acyl-carrier protein] -> 14-methyl-3-oxo-pentadecanoyl-ACP + acyl carrier protein + CO2  (cytosol)
   Genes: (BC01_RS07790 or BC01_RS07415) and BC01_RS07770

42. 14-methyl-3-oxo-pentadecanoyl-ACPNADP+ oxidoreductase, EC 1.1.1.100
   14-methyl-3-oxo-pentadecanoyl-ACP + H+ + NADPH <-> 14-methyl-3-hydroxy-pentadecanoyl-ACP + NADP+  (cytosol)
   Genes: BC01_RS07780 or BC01_RS07395

43. 2-methylpropionyl-ACPmalonyl-[acyl-carrier-protein] C-acyltransferase (decarboxylating), EC 2.3.1.41
   2-methylpropionyl-ACP,isobutyryl-ACP + H+ + Malonyl-[acyl-carrier protein] -> 4-methyl-3-oxo-pentanoyl-ACP + acyl carrier protein + CO2  (cytosol)
   Genes: BC01_RS07770 and (BC01_RS07790 or BC01_RS07415)

44. 4-methyl-3-oxo-pentanoyl-ACPNADP+ oxidoreductase, EC 1.1.1.100
   4-methyl-3-oxo-pentanoyl-ACP + H+ + NADPH <-> 4-methyl-3-hydroxy-pentanoyl-ACP + NADP+  (cytosol)
   Genes: BC01_RS07395 or BC01_RS07780

45. 3-methylbutanoyl-ACPmalonyl-[acyl-carrier-protein] C-acyltransferase (decarboxylating), EC 2.3.1.41
   3-methylbutanoyl-ACP,isovaleryl-ACP + H+ + Malonyl-[acyl-carrier protein] -> 5-methyl-3-oxo-hexanoyl-ACP + acyl carrier protein + CO2  (cytosol)
   Genes: (BC01_RS07415 or BC01_RS07790) and BC01_RS07770

46. 5-methyl-3-oxo-hexanoyl-ACPNADP+ oxidoreductase, EC 1.1.1.100
   5-methyl-3-oxo-hexanoyl-ACP + H+ + NADPH <-> 5-methyl-3-hydroxy-hexanoyl-ACP + NADP+  (cytosol)
   Genes: BC01_RS07780 or BC01_RS07395

47. 5-methyl-3-hydroxy-hexanoyl-ACP hydro-lyase, EC 4.2.1.59
   5-methyl-3-hydroxy-hexanoyl-ACP -> 5-methyl-trans-hex-2-enoyl-ACP + H2O  (cytosol)

48. 5-methyl-trans-hex-2-enoyl-ACPNAD+ oxidoreductase (A-specific), EC 1.3.1.9
   5-methyl-trans-hex-2-enoyl-ACP + H+ + NADH -> 5-methyl-hexanoyl-ACP + NAD+  (cytosol)
   Genes: BC01_RS09175

49. 5-methyl-hexanoyl-ACPmalonyl-[acyl-carrier-protein] C-acyltransferase (decarboxylating), EC 2.3.1.41
   5-methyl-hexanoyl-ACP + H+ + Malonyl-[acyl-carrier protein] -> 7-methyl-3-oxo-octanoyl-ACP + acyl carrier protein + CO2  (cytosol)
   Genes: BC01_RS07770 and (BC01_RS07415 or BC01_RS07790)

50. 7-methyl-3-oxo-octanoyl-ACPNADP+ oxidoreductase, EC 1.1.1.100
   7-methyl-3-oxo-octanoyl-ACP + H+ + NADPH <-> 7-methyl-3-hydroxy-octanoyl-ACP + NADP+  (cytosol)
   Genes: BC01_RS07780 or BC01_RS07395

51. 7-methyl-3-hydroxy-octanoyl-ACP hydro-lyase, EC 4.2.1.59
   7-methyl-3-hydroxy-octanoyl-ACP -> 7-methyl-trans-oct-2-enoyl-ACP + H2O  (cytosol)

52. 7-methyl-trans-oct-2-enoyl-ACPNAD+ oxidoreductase (A-specific), EC 1.3.1.9
   7-methyl-trans-oct-2-enoyl-ACP + H+ + NADH -> 7-methyl-octanoyl-ACP + NAD+  (cytosol)
   Genes: BC01_RS09175

53. 7-methyl-octanoyl-ACPmalonyl-[acyl-carrier-protein] C-acyltransferase (decarboxylating), EC 2.3.1.41
   7-methyl-octanoyl-ACP + H+ + Malonyl-[acyl-carrier protein] -> 9-methyl-3-oxo-decanoyl-ACP + acyl carrier protein + CO2  (cytosol)
   Genes: BC01_RS07770 and (BC01_RS07790 or BC01_RS07415)

54. 9-methyl-3-oxo-decanoyl-ACPNADP+ oxidoreductase, EC 1.1.1.100
   9-methyl-3-oxo-decanoyl-ACP + H+ + NADPH <-> 9-methyl-3-hydroxy-decanoyl-ACP + NADP+  (cytosol)
   Genes: BC01_RS07395 or BC01_RS07780

55. 9-methyl-3-hydroxy-decanoyl-ACP hydro-lyase, EC 4.2.1.59
   9-methyl-3-hydroxy-decanoyl-ACP -> 9-methyl-trans-dec-2-enoyl-ACP + H2O  (cytosol)

56. 9-methyl-trans-dec-2-enoyl-ACPNAD+ oxidoreductase (A-specific), EC 1.3.1.9
   9-methyl-trans-dec-2-enoyl-ACP + H+ + NADH -> 9-methyl-decanoyl-ACP + NAD+  (cytosol)
   Genes: BC01_RS09175

57. 9-methyl-decanoyl-ACPmalonyl-[acyl-carrier-protein] C-acyltransferase (decarboxylating), EC 2.3.1.41
   9-methyl-decanoyl-ACP + H+ + Malonyl-[acyl-carrier protein] -> 11-methyl-3-oxo-dodecanoyl-ACP + acyl carrier protein + CO2  (cytosol)
   Genes: BC01_RS07770 and (BC01_RS07790 or BC01_RS07415)

58. 11-methyl-3-oxo-dodecanoyl-ACPNADP+ oxidoreductase, EC 1.1.1.100
   11-methyl-3-oxo-dodecanoyl-ACP + H+ + NADPH <-> 11-methyl-3-hydroxy-dodecanoyl-ACP + NADP+  (cytosol)
   Genes: BC01_RS07395 or BC01_RS07780

59. 11-methyl-3-hydroxy-dodecanoyl-ACP hydro-lyase, EC 4.2.1.59
   11-methyl-3-hydroxy-dodecanoyl-ACP -> 11-methyl-trans-dodec-2-enoyl-ACP + H2O  (cytosol)

60. 11-methyl-trans-dodec-2-enoyl-ACPNAD+ oxidoreductase (A-specific), EC 1.3.1.9
   11-methyl-trans-dodec-2-enoyl-ACP + H+ + NADH -> 11-methyl-dodecanoyl-ACP + NAD+  (cytosol)
   Genes: BC01_RS09175

61. 4-methyl-3-oxo-hexanoyl-ACPmalonyl-[acyl-carrier-protein] C-acyltransferase (decarboxylating), EC 2.3.1.41
   2-methylbutanoyl-ACP,2-methylbutyryl-ACP + H+ + Malonyl-[acyl-carrier protein] -> 4-methyl-3-oxo-hexanoyl-ACP + acyl carrier protein + CO2  (cytosol)
   Genes: BC01_RS07770 and (BC01_RS07415 or BC01_RS07790)

62. 4-methyl-3-oxo-hexanoyl-ACPNADP+ oxidoreductase, EC 1.1.1.100
   4-methyl-3-oxo-hexanoyl-ACP + H+ + NADPH <-> 4-methyl-3-hydroxy-hexanoyl-ACP + NADP+  (cytosol)
   Genes: BC01_RS07780 or BC01_RS07395

63. 4-methyl-3-hydroxy-hexanoyl-ACP hydro-lyase, EC 4.2.1.59
   4-methyl-3-hydroxy-hexanoyl-ACP -> 4-methyl-trans-hex-2-enoyl-ACP + H2O  (cytosol)

64. 4-methyl-trans-hex-2-enoyl-ACPNAD+ oxidoreductase (A-specific), EC 1.3.1.9
   4-methyl-trans-hex-2-enoyl-ACP + H+ + NADH -> 4-methyl-hexanoyl-ACP + NAD+  (cytosol)
   Genes: BC01_RS09175

65. 4-methyl-hexanoyl-ACPmalonyl-[acyl-carrier-protein] C-acyltransferase (decarboxylating), EC 2.3.1.41
   4-methyl-hexanoyl-ACP + H+ + Malonyl-[acyl-carrier protein] -> 6-methyl-3-oxo-octanoyl-ACP + acyl carrier protein + CO2  (cytosol)
   Genes: BC01_RS07770 and (BC01_RS07415 or BC01_RS07790)

66. 6-methyl-3-oxo-octanoyl-ACPNADP+ oxidoreductase, EC 1.1.1.100
   6-methyl-3-oxo-octanoyl-ACP + H+ + NADPH <-> 6-methyl-3-hydroxy-octanoyl-ACP + NADP+  (cytosol)
   Genes: BC01_RS07395 or BC01_RS07780

67. 6-methyl-3-hydroxy-octanoyl-ACP hydro-lyase, EC 4.2.1.59
   6-methyl-3-hydroxy-octanoyl-ACP -> 6-methyl-trans-oct-2-enoyl-ACP + H2O  (cytosol)

68. 6-methyl-trans-oct-2-enoyl-ACPNAD+ oxidoreductase (A-specific), EC 1.3.1.9
   6-methyl-trans-oct-2-enoyl-ACP + H+ + NADH -> 6-methyl-octanoyl-ACP + NAD+  (cytosol)
   Genes: BC01_RS09175

69. 6-methyl-octanoyl-ACPmalonyl-[acyl-carrier-protein] C-acyltransferase (decarboxylating), EC 2.3.1.41
   6-methyl-octanoyl-ACP + H+ + Malonyl-[acyl-carrier protein] -> 8-methyl-3-oxo-decanoyl-ACP + acyl carrier protein + CO2  (cytosol)
   Genes: BC01_RS07770 and (BC01_RS07790 or BC01_RS07415)

70. 8-methyl-3-oxo-decanoyl-ACPNADP+ oxidoreductase, EC 1.1.1.100
   8-methyl-3-oxo-decanoyl-ACP + H+ + NADPH <-> 8-methyl-3-hydroxy-decanoyl-ACP + NADP+  (cytosol)
   Genes: BC01_RS07395 or BC01_RS07780

71. 8-methyl-3-hydroxy-decanoyl-ACP hydro-lyase, EC 4.2.1.59
   8-methyl-3-hydroxy-decanoyl-ACP -> 8-methyl-trans-dec-2-enoyl-ACP + H2O  (cytosol)

72. 8-methyl-trans-dec-2-enoyl-ACPNAD+ oxidoreductase (A-specific), EC 1.3.1.9
   8-methyl-trans-dec-2-enoyl-ACP + H+ + NADH -> 8-methyl-decanoyl-ACP + NAD+  (cytosol)
   Genes: BC01_RS09175

73. 8-methyl-decanoyl-ACPmalonyl-[acyl-carrier-protein] C-acyltransferase (decarboxylating), EC 2.3.1.41
   8-methyl-decanoyl-ACP + H+ + Malonyl-[acyl-carrier protein] -> 10-methyl-3-oxo-dodecanoyl-ACP + acyl carrier protein + CO2  (cytosol)
   Genes: BC01_RS07770 and (BC01_RS07415 or BC01_RS07790)

74. 10-methyl-3-oxo-dodecanoyl-ACPNADP+ oxidoreductase, EC 1.1.1.100
   10-methyl-3-oxo-dodecanoyl-ACP + H+ + NADPH <-> 10-methyl-3-hydroxy-dodecanoyl-ACP + NADP+  (cytosol)
   Genes: BC01_RS07780 or BC01_RS07395

75. 10-methyl-3-hydroxy-dodecanoyl-ACP hydro-lyase, EC 4.2.1.59
   10-methyl-3-hydroxy-dodecanoyl-ACP -> 10-methyl-trans-dodec-2-enoyl-ACP + H2O  (cytosol)

76. 10-methyl-trans-dodec-2-enoyl-ACPNAD+ oxidoreductase (A-specific), EC 1.3.1.9
   10-methyl-trans-dodec-2-enoyl-ACP + H+ + NADH -> 10-methyl-dodecanoyl-ACP + NAD+  (cytosol)
   Genes: BC01_RS09175

77. 4-methyl-pentanoyl-ACPmalonyl-[acyl-carrier-protein] C-acyltransferase (decarboxylating), EC 2.3.1.41
   4-methyl-pentanoyl-ACP + H+ + Malonyl-[acyl-carrier protein] -> 6-methyl-3-oxo-heptanoyl-ACP + acyl carrier protein + CO2  (cytosol)
   Genes: BC01_RS07770 and (BC01_RS07415 or BC01_RS07790)

78. 6-methyl-3-oxo-heptanoyl-ACPNADP+ oxidoreductase, EC 1.1.1.100
   6-methyl-3-oxo-heptanoyl-ACP + H+ + NADPH <-> 6-methyl-3-hydroxy-heptanoyl-ACP + NADP+  (cytosol)
   Genes: BC01_RS07395 or BC01_RS07780

79. 3-oxoacyl-[acyl-carrier-protein] synthase (n-C6:0), EC 2.3.1.41
   Butyryl-ACP (n-C4:0ACP) + H+ + Malonyl-[acyl-carrier protein] -> 3-Oxohexanoyl-[acyl-carrier protein] + acyl carrier protein + CO2  (cytosol)
   Genes: ((BC01_RS07415 or BC01_RS07790) and BC01_RS07770) or BC01_RS14845

80. 3-oxoacyl-[acyl-carrier-protein] reductase (n-C6:0), EC 1.1.1.100
   3-Oxohexanoyl-[acyl-carrier protein] + H+ + NADPH <-> (R)-3-Hydroxyhexanoyl-[acyl-carrier protein] + NADP+  (cytosol)
   Genes: BC01_RS07395 or BC01_RS07780

81. 3-hydroxyacyl-[acyl-carrier-protein] dehydratase (n-C6:0), EC 4.2.1.59
   (R)-3-Hydroxyhexanoyl-[acyl-carrier protein] -> H2O + trans-Hex-2-enoyl-[acyl-carrier protein]  (cytosol)

82. enoyl-[acyl-carrier-protein] reductase (NADH) (n-C6:0), EC 1.3.1.9
   H+ + NADH + trans-Hex-2-enoyl-[acyl-carrier protein] -> Hexanoyl-ACP (n-C6:0ACP) + NAD+  (cytosol)
   Genes: BC01_RS09175

83. 3-oxoacyl-[acyl-carrier-protein] synthase (n-C8:0), EC 2.3.1.41
   H+ + Hexanoyl-ACP (n-C6:0ACP) + Malonyl-[acyl-carrier protein] -> 3-Oxooctanoyl-[acyl-carrier protein] + acyl carrier protein + CO2  (cytosol)
   Genes: ((BC01_RS07415 or BC01_RS07790) and BC01_RS07770) or BC01_RS14845

84. 3-oxoacyl-[acyl-carrier-protein] reductase (n-C8:0), EC 1.1.1.100
   3-Oxooctanoyl-[acyl-carrier protein] + H+ + NADPH <-> (R)-3-Hydroxyoctanoyl-[acyl-carrier protein] + NADP+  (cytosol)
   Genes: BC01_RS07780 or BC01_RS07395

85. 3-hydroxyacyl-[acyl-carrier-protein] dehydratase (n-C8:0), EC 4.2.1.59
   (R)-3-Hydroxyoctanoyl-[acyl-carrier protein] -> H2O + trans-Oct-2-enoyl-[acyl-carrier protein]  (cytosol)

86. enoyl-[acyl-carrier-protein] reductase (NADH) (n-C8:0), EC 1.3.1.9
   H+ + NADH + trans-Oct-2-enoyl-[acyl-carrier protein] -> NAD+ + Octanoyl-ACP (n-C8:0ACP)  (cytosol)
   Genes: BC01_RS09175

87. 6-methyl-heptanoyl-ACPmalonyl-[acyl-carrier-protein] C-acyltransferase (decarboxylating), EC 2.3.1.41
   6-methyl-heptanoyl-ACP + H+ + Malonyl-[acyl-carrier protein] -> 8-methyl-3-oxo-nonanoyl-ACP + acyl carrier protein + CO2  (cytosol)
   Genes: (BC01_RS07790 or BC01_RS07415) and BC01_RS07770

88. 8-methyl-3-oxo-nonanoyl-ACPNADP+ oxidoreductase, EC 1.1.1.100
   8-methyl-3-oxo-nonanoyl-ACP + H+ + NADPH <-> 8-methyl-3-hydroxy-nonanoyl-ACP + NADP+  (cytosol)
   Genes: BC01_RS07780 or BC01_RS07395

89. 8-methyl-nonanoyl-ACPmalonyl-[acyl-carrier-protein] C-acyltransferase (decarboxylating), EC 2.3.1.41
   8-methyl-nonanoyl-ACP + H+ + Malonyl-[acyl-carrier protein] -> 10-methyl-3-oxo-undecanoyl-ACP + acyl carrier protein + CO2  (cytosol)
   Genes: (BC01_RS07790 or BC01_RS07415) and BC01_RS07770

90. 10-methyl-3-oxo-undecanoyl-ACPNADP+ oxidoreductase, EC 1.1.1.100
   10-methyl-3-oxo-undecanoyl-ACP + H+ + NADPH <-> 10-methyl-3-hydroxy-undecanoyl-ACP + NADP+  (cytosol)
   Genes: BC01_RS07780 or BC01_RS07395

91. beta-ketoacyl-ACP synthase, EC 2.3.1.41
   Acetyl-ACP + H+ + Malonyl-[acyl-carrier protein] -> acyl carrier protein + Acetoacetyl-ACP + CO2  (cytosol)
   Genes: ((BC01_RS07415 or BC01_RS07790) and BC01_RS07770) or BC01_RS14845

92. 3-oxoacyl-[acyl-carrier-protein] reductase (n-C4:0), EC 1.1.1.100
   Acetoacetyl-ACP + H+ + NADPH <-> (3R)-3-Hydroxyacyl-[acyl-carrier protein] + NADP+  (cytosol)
   Genes: BC01_RS07780 or BC01_RS07395

93. 3-hydroxyacyl-[acyl-carrier-protein] dehydratase (n-C4:0), EC 4.2.1.59
   (3R)-3-Hydroxyacyl-[acyl-carrier protein] -> But-2-enoyl-[acyl-carrier protein] + H2O  (cytosol)

94. enoyl-[acyl-carrier-protein] reductase (NADH) (n-C4:0), EC 1.3.1.9
   But-2-enoyl-[acyl-carrier protein] + H+ + NADH -> Butyryl-ACP (n-C4:0ACP) + NAD+  (cytosol)
   Genes: BC01_RS09175

95. 12-methyl-trans-tridec-2-enoyl-ACPNAD+ oxidoreductase (A-specific), EC 1.3.1.9
   12-methyl-trans-tridec-2-enoyl-ACP + H+ + NADH -> 12-methyl-tridecanoyl-ACP + NAD+  (cytosol)
   Genes: BC01_RS09175

96. 14-methyl-trans-pentadec-2-enoyl-ACPNAD+ oxidoreductase (A-specific), EC 1.3.1.9
   14-methyl-trans-pentadec-2-enoyl-ACP + H+ + NADH -> 14-methyl-pentadecanoyl-ACP + NAD+  (cytosol)
   Genes: BC01_RS09175

97. 4-methyl-trans-pent-2-enoyl-ACPNAD+ oxidoreductase (A-specific), EC 1.3.1.9
   4-methyl-trans-pent-2-enoyl-ACP + H+ + NADH -> 4-methyl-pentanoyl-ACP + NAD+  (cytosol)
   Genes: BC01_RS09175

98. 6-methyl-trans-hept-2-enoyl-ACPNAD+ oxidoreductase (A-specific), EC 1.3.1.9
   6-methyl-trans-hept-2-enoyl-ACP + H+ + NADH -> 6-methyl-heptanoyl-ACP + NAD+  (cytosol)
   Genes: BC01_RS09175

99. 8-methyl-trans-non-2-enoyl-ACPNAD+ oxidoreductase (A-specific), EC 1.3.1.9
   8-methyl-trans-non-2-enoyl-ACP + H+ + NADH -> 8-methyl-nonanoyl-ACP + NAD+  (cytosol)
   Genes: BC01_RS09175

100. 3-hydroxyacyl-CoA dehydratase (3-hydroxyisobutyryl-CoA), EC 4.2.1.17
   2-Methylprop-2-enoyl-CoA + H2O -> (S)-3-Hydroxyisobutyryl-CoA  (cytosol)
   Genes: BC01_RS23935 or BC01_RS14930

101. 2-Methylprop-2-enoyl-CoA (2-Methylbut-2-enoyl-CoA), EC 4.2.1.17
   2-methylcrotonoyl-CoA(4-) + H2O <-> (2S,3S)-3-hydroxy-2-methylbutanoyl-CoA(4-)  (cytosol)
   Genes: BC01_RS14930 or BC01_RS23935

102. 3-hydroxyacyl-CoA dehydrogenase (2-Methylacetoacetyl-CoA), EC 1.1.1.35
   (2S,3S)-3-hydroxy-2-methylbutanoyl-CoA(4-) + NAD+ <-> 2-methylacetoacetyl-CoA(4-) + H+ + NADH  (cytosol)
   Genes: (unknown gene and (BC01_RS14930 or BC01_RS23935)) or (BC01_RS14930 or BC01_RS23935)

103. Fatty-Acid- Coenzyme A Ligase (Tetradecanoate), EC 6.2.1.3
   ATP + CoA + tetradecanoate (n-C14:0) -> AMP + Diphosphate + Tetradecanoyl-CoA (n-C14:0CoA)  (cytosol)
   Genes: BC01_RS11565 or BC01_RS18935 or WP_032172949.1

104. C160 Fatty Acid Activation, EC 6.2.1.3
   ATP + CoA + Hexadecanoate (n-C16:0) -> AMP + Palmitoyl-CoA (n-C16:0CoA) + Diphosphate  (cytosol)
   Genes: WP_032172949.1 or BC01_RS11565 or BC01_RS18935

105. Fatty-Acid- Coenzyme A Ligase (Hexadecenoate)
   ATP + CoA + Hexadecenoate (n-C16:1) <-> AMP + Hexadecenoyl-CoA (n-C16:1CoA) + Diphosphate  (cytosol)
   Genes: BC01_RS11565 or BC01_RS18935 or WP_032172949.1

106. C180 Fatty Acid Activation, EC 6.2.1.3
   ATP + CoA + octadecanoate (n-C18:0) -> AMP + Diphosphate + Stearoyl-CoA (n-C18:0CoA)  (cytosol)
   Genes: WP_032172949.1 or BC01_RS11565 or BC01_RS18935

107. C181 Fatty Acid Activation, EC 6.2.1.3
   ATP + CoA + octadecenoate (n-C18:1) -> AMP + Octadecenoyl-CoA (n-C18:1CoA) + Diphosphate  (cytosol)
   Genes: BC01_RS11565 or BC01_RS18935 or WP_032172949.1

108. fatty-acid--CoA ligase (ANTEISO15), EC 6.2.1.3
   ATP + CoA + Fatty acid (Anteiso-C15:0) <-> fa4coa,Anteiso-C15:0 CoA Anteisopentadecanoyl-CoA + AMP + Diphosphate  (cytosol)
   Genes: WP_032172949.1 or BC01_RS18935 or BC01_RS11565

109. fatty-acid--CoA ligase (ANTEISO17), EC 6.2.1.3
   ATP + CoA + Fatty acid (Anteiso-C17:0) <-> fa12coa,Anteiso-C17:0 CoA Anteisoheptadecanoyl-CoA + AMP + Diphosphate  (cytosol)
   Genes: WP_032172949.1 or BC01_RS11565 or BC01_RS18935

110. fatty-acid--CoA ligase (ISO14), EC 6.2.1.3
   ATP + CoA + Fatty acid (Iso-C14:0) <-> AMP + fa1coa,Iso-C14:0 CoA Isotetradecanoyl-CoA + Diphosphate  (cytosol)
   Genes: WP_032172949.1 or BC01_RS11565 or BC01_RS18935

111. fatty-acid--CoA ligase (ISO15), EC 6.2.1.3
   ATP + CoA + Fatty acid (Iso-C15:0) <-> AMP + fa3coa,Iso-C15:0 CoA Isopentadecanoyl-CoA + Diphosphate  (cytosol)
   Genes: WP_032172949.1 or BC01_RS11565 or BC01_RS18935

112. fatty-acid--CoA ligase (ISO16), EC 6.2.1.3
   ATP + CoA + Fatty acid (iso-C16:0) <-> AMP + fa6coa,Iso-C16:0 CoA Isohexadecanoyl-CoA + Diphosphate  (cytosol)
   Genes: BC01_RS11565 or BC01_RS18935 or WP_032172949.1

113. fatty-acid--CoA ligase (ISO17), EC 6.2.1.3
   ATP + CoA + Fatty acid (Iso-C17:0) <-> AMP + fa11coa, Iso-C17:0 CoA Isoheptadecanoyl-CoA + Diphosphate  (cytosol)
   Genes: WP_032172949.1 or BC01_RS18935 or BC01_RS11565

114. 3-hydroxyacyl-CoA dehydrogenase (acetoacetyl-CoA), EC 1.1.1.35
   Acetoacetyl-CoA + H+ + NADH <-> (S)-3-hydroxybutanoyl-CoA(4-) + NAD+  (cytosol)
   Genes: (unknown gene and (BC01_RS14930 or BC01_RS23935)) or (BC01_RS23935 or BC01_RS14930)

115. 3-hydroxyacyl-CoA dehydratase (3-hydroxybutanoyl-CoA), EC 4.2.1.17
   (S)-3-hydroxybutanoyl-CoA(4-) <-> crotonoyl-CoA(4-) + H2O  (cytosol)
   Genes: BC01_RS14930 or BC01_RS23935

116. 3-hydroxyacyl-CoA dehydrogenase (3-oxohexanoyl-CoA), EC 1.1.1.35
   3-Oxohexanoyl-CoA + H+ + NADH <-> (S)-3-Hydroxyhexanoyl-CoA + NAD+  (cytosol)
   Genes: ((BC01_RS23935 or BC01_RS14930) and unknown gene) or (BC01_RS23935 or BC01_RS14930)

117. 3-hydroxyacyl-CoA dehydrogenase (3-oxooctanoyl-CoA), EC 1.1.1.35
   3-Oxooctanoyl-CoA + H+ + NADH <-> (S)-3-Hydroxyoctanoyl-CoA + NAD+  (cytosol)
   Genes: ((BC01_RS14930 or BC01_RS23935) and unknown gene) or (BC01_RS14930 or BC01_RS23935)

118. 3-hydroxyacyl-CoA dehydratase (3-hydroxyoctanoyl-CoA), EC 4.2.1.17
   (S)-3-Hydroxyoctanoyl-CoA <-> H2O + trans-Oct-2-enoyl-CoA  (cytosol)
   Genes: BC01_RS14930 or BC01_RS23935

119. 3-hydroxyacyl-CoA dehydrogenase (3-oxodecanoyl-CoA), EC 1.1.1.35
   3-Oxodecanoyl-CoA + H+ + NADH <-> (S)-3-Hydroxydecanoyl-CoA + NAD+  (cytosol)
   Genes: (unknown gene and (BC01_RS14930 or BC01_RS23935)) or (BC01_RS23935 or BC01_RS14930)

120. 3-hydroxyacyl-CoA dehydratase (3-hydroxydecanoyl-CoA), EC 4.2.1.17
   (S)-3-Hydroxydecanoyl-CoA <-> trans-Dec-2-enoyl-CoA + H2O  (cytosol)
   Genes: BC01_RS23935 or BC01_RS14930

121. 3-hydroxyacyl-CoA dehydrogenase (3-oxododecanoyl-CoA), EC 1.1.1.35
   3-Oxododecanoyl-CoA + H+ + NADH <-> (S)-3-Hydroxydodecanoyl-CoA + NAD+  (cytosol)
   Genes: (unknown gene and (BC01_RS14930 or BC01_RS23935)) or (BC01_RS14930 or BC01_RS23935)

122. 3-hydroxyacyl-CoA dehydratase (3-hydroxydodecanoyl-CoA), EC 4.2.1.17
   (S)-3-Hydroxydodecanoyl-CoA <-> trans-Dodec-2-enoyl-CoA + H2O  (cytosol)
   Genes: BC01_RS23935 or BC01_RS14930

123. 3-hydroxyacyl-CoA dehydrogenase (3-oxotetradecanoyl-CoA), EC 1.1.1.35
   3-Oxotetradecanoyl-CoA + H+ + NADH <-> (S)-3-Hydroxytetradecanoyl-CoA + NAD+  (cytosol)
   Genes: (unknown gene and (BC01_RS14930 or BC01_RS23935)) or (BC01_RS14930 or BC01_RS23935)

124. 3-hydroxyacyl-CoA dehydratase (3-hydroxytetradecanoyl-CoA), EC 4.2.1.17
   (S)-3-Hydroxytetradecanoyl-CoA <-> H2O + trans-Tetradec-2-enoyl-CoA  (cytosol)
   Genes: BC01_RS23935 or BC01_RS14930

125. 3-hydroxyacyl-CoA dehydrogenase (3-oxohexadecanoyl-CoA), EC 1.1.1.35
   3-oxopalmitoyl-CoA(4-) + H+ + NADH <-> (S)-3-Hydroxyhexadecanoyl-CoA + NAD+  (cytosol)
   Genes: ((BC01_RS23935 or BC01_RS14930) and unknown gene) or (BC01_RS14930 or BC01_RS23935)

126. 3-hydroxyacyl-CoA dehydratase (3-hydroxyhexadecanoyl-CoA), EC 4.2.1.17
   (S)-3-Hydroxyhexadecanoyl-CoA <-> H2O + trans-Hexadec-2-enoyl-CoA  (cytosol)
   Genes: BC01_RS14930 or BC01_RS23935

127. 3-hydroxyadipyl-CoA dehydrogenase (NADH), EC 1.1.1.35
   (3S)-3-Hydroxyadipyl-CoA + NAD+ -> H+ + NADH + 3-Oxoadipyl-CoA  (cytosol)
   Genes: (unknown gene and (BC01_RS14930 or BC01_RS23935)) or (BC01_RS23935 or BC01_RS14930)

128. Palmitoyl Coenzyme A Hydrolase
   docosanoylcoa + H2O <-> CoA + Behenic acid + H+  (cytosol)
   Genes: WP_000419031.1 or BC01_RS02750 or BC01_RS13990

129. Palmitoyl Coenzyme A Hydrolase, EC 3.1.2.2
   H2O + tetracosanoyl-CoA (n-C24:0CoA) <-> CoA + H+ + lignocerate  (cytosol)
   Genes: WP_000419031.1 or BC01_RS02750 or BC01_RS13990

130. RE3237
   H2O + nervonyl coenzyme A <-> CoA + H+ + nervonate  (cytosol)
   Genes: BC01_RS02750 or BC01_RS13990 or WP_000419031.1

131. RE3238
   11-cis-eicosenoyl-CoA + H2O <-> Eicosenoic acid + CoA + H+  (cytosol)
   Genes: BC01_RS02750 or BC01_RS13990 or WP_000419031.1

132. RE3239
   cis-13-docosenoyl-CoA + H2O <-> CoA + docosenoic acid (C22:1) + H+  (cytosol)
   Genes: WP_000419031.1 or BC01_RS13990 or BC01_RS02750